Nicotinate and nicotinamide metabolism in Clostridium paraputrificum (metagenomic species pangenome msp_0347)
Subsystem of Gut microbiome atlas model msp_0347, a genome-scale metabolic model of Clostridium paraputrificum (metagenomic species pangenome msp_0347). It holds 15 reactions.
The model file names no subsystems; reactions are grouped by the subsystem or pathway that their identifiers have in BiGG, VMH, KEGG or MetaCyc, so a group may be only a fragment of its pathway.

1. NAD+ phosphohydrolase (rxn00076), EC 3.6.1.22, 3.6.1.9
   H2O + NAD -> AMP + Nicotinamide ribonucleotide  (cytosol)

2. ATP:nicotinamide-nucleotide adenylyltransferase (rxn00105), EC 2.7.7.1, 2.7.7.18
   ATP + Nicotinamide ribonucleotide <-> NAD + PPi  (cytosol)

3. Nicotinamide-D-ribonucleotide amidohydrolase (rxn01669), EC 3.5.1.42
   H2O + Nicotinamide ribonucleotide -> NH3 + Nicotinate ribonucleotide  (cytosol)

4. Nicotinate D-ribonucleotide:pyrophosphate phosphoribosyltransferase (rxn01265), EC 2.4.2.11
   PPi + Nicotinate ribonucleotide <-> H+ + PRPP + Niacin  (cytosol)

5. Nicotinate D-ribonucleoside:orthophosphate ribosyltransferase (rxn01647), EC 2.4.2.1
   Phosphate + Nicotinate D-ribonucleoside <-> Niacin + Ribose 1-phosphate  (cytosol)

6. N-Ribosylnicotinamide:orthophosphate ribosyltransferase (rxn01646), EC 2.4.2.1
   Phosphate + N-Ribosylnicotinamide <-> Nicotinamide + Ribose 1-phosphate  (cytosol)

7. Nicotinamide amidohydrolase (rxn00938), EC 3.5.1.19
   H2O + Nicotinamide -> NH3 + Niacin  (cytosol)

8. ATP:nicotinamide-nucleotide adenylyltransferase (rxn02155), EC 2.7.7.1, 2.7.7.18
   ATP + Nicotinate ribonucleotide <-> PPi + Deamido-NAD  (cytosol)

9. Deamido-NAD+:L-glutamine amido-ligase (AMP-forming) (rxn00190), EC 6.3.5.1
   H2O + ATP + L-Glutamine + Deamido-NAD -> NAD + PPi + AMP + L-Glutamate  (cytosol)

10. Deamino-NAD+ nucleotidohydrolase (rxn02154), EC 3.6.1.9, 3.6.1.22
   H2O + Deamido-NAD -> AMP + Nicotinate ribonucleotide  (cytosol)

11. Nicotinate D-ribonucleotide phosphohydrolase (rxn02400), EC 3.1.3.5
   H2O + Nicotinate ribonucleotide -> Phosphate + H+ + Nicotinate D-ribonucleoside  (cytosol)

12. Nicotinamide ribonucleotide phosphohydrolase (rxn01670), EC 3.1.3.5
   H2O + Nicotinamide ribonucleotide -> Phosphate + H+ + N-Ribosylnicotinamide  (cytosol)

13. N-Ribosylnicotinamide ribohydrolase (rxn00942), EC 3.2.2.1
   H2O + N-Ribosylnicotinamide -> H+ + D-Ribose + Nicotinamide  (cytosol)

14. ATP:NAD+ 2'-phosphotransferase (rxn00077), EC 2.7.1.23
   ATP + NAD -> NADP + ADP  (cytosol)

15. nicotinate:NADP+ 6-oxidoreductase (hydroxylating) (rxn01261), EC 1.17.1.5
   NADPH + H+ + 6-Hydroxynicotinate -> H2O + NADP + Niacin  (cytosol)